Valine, leucine and isoleucine degradation in Neisseria gonorrhoeae NG-k51.05
Subsystem of 1247414.3 (emmamglass/Bacterial_Pathogens_GENRE_Database), a genome-scale metabolic model of Neisseria gonorrhoeae NG-k51.05. It holds 16 reactions and 7 genes.
The model file names no subsystems; reactions are grouped by the subsystem or pathway that their identifiers have in BiGG, VMH, KEGG or MetaCyc, so a group may be only a fragment of its pathway.
Identifiers like sphz:E3D81_05400 are KEGG genes, often of other species, which seem to stand in for this genome's matching genes.

- 2-Methylbutyryl-CoA + A <-> Tiglyl-CoA + AH2 in the cytosol. 2-Methylbutanoyl-Coa:(Acceptor) Oxidoreductase (EC 1.3.8.1, 1.3.99.12, 1.3.99.3), encoded by sphz:E3D81_05400 or fnu:FN1424.
- 2-methyl-3-hydroxy-butyryl-CoA <-> H2O + Tiglyl-CoA in the cytosol. Unsaturated Acyl-Coa Hydratase (EC 4.2.1.17), encoded by dex:HWD60_13890.
- Isobutyryl-CoA + A <-> Methacrylyl-CoA + AH2 in the cytosol. 2-methylpropanoyl-CoA:(acceptor) 2,3-oxidoreductase (EC 1.3.8.1, 1.3.99.-, 1.3.99.12), encoded by sphz:E3D81_05400 or fnu:FN1424.
- H2O + Methacrylyl-CoA <-> (S)-3-Hydroxyisobutyryl-CoA in the cytosol. (S)-3-Hydroxyisobutyryl-CoA hydro-lyase (EC 4.2.1.17), encoded by dex:HWD60_13890.
- Isovaleryl-CoA + FAD <-> Dimethylacryloyl-CoA + FADH2 in the cytosol. Isovaleryl-Coa Dehydrogenase (EC 1.3.8.4, 1.3.99.10, 1.3.99.3), encoded by sphz:E3D81_05400 or pamn:JCM7685_2177.
- H2O + Dimethylacryloyl-CoA <-> 3-Hydroxyisovaleryl-CoA in the cytosol. Enoyl-Coa Hydratase, 3-Hydroxyisovaleryl-Coa Forming (EC 4.2.1.17), encoded by dex:HWD60_13890.
- (2R)-3-hydroxy-2-methylpropanoate + NAD <-> (2S)-2-methyl-3-oxopropanoate + NADH + H+ in the cytosol. 3-Hydroxy-2-methylpropanoate:NAD+ oxidoreductase (EC 1.1.1.31, 1.1.1.35), encoded by ngo:NGO1243.
- 2-Oxoglutarate + L-Valine <-> L-Glutamate + 3-Methyl-2-oxobutanoate in the cytosol. Valine Transaminase (EC 2.6.1.42, 2.6.1.6), encoded by ngo:NGO1665.
- 2-Oxoglutarate + L-Isoleucine <-> L-Glutamate + 3MOP in the cytosol. Isoleucine Transaminase (EC 2.6.1.42), encoded by ngo:NGO1665.
- 2-Oxoglutarate + L-Leucine <-> 4MOP + L-Glutamate in the cytosol. BRANCHED-CHAINAMINOTRANSFERLEU-RXN (EC 2.6.1.42, 2.6.1.6, 2.6.1.67), encoded by ngo:NGO1665.
- TPP + H+ + 4MOP <-> 3-Methyl-1-hydroxybutyl-TPP + CO2 in the cytosol. 3-methyl-2-oxobutanoate dehydrogenase, 4-Methyl-2-oxopentanoate transforming (EC 1.2.4.4), encoded by sta:STHERM_c19760.
- Lipoamide + 3-Methyl-1-hydroxybutyl-TPP <-> S-(3-Methylbutanoyl)-dihydrolipoamide-E + TPP + H+ in the cytosol. rxn07433 (EC 1.2.4.4), encoded by sta:STHERM_c19760.
- 2-Methyl-1-hydroxybutyl-TPP + Lipoamide <-> S-(2-Methylbutanoyl)-dihydrolipoamide-E + TPP + H+ in the cytosol. rxn07435 (EC 1.2.4.4), encoded by sta:STHERM_c19760.
- TPP + H+ + 3MOP <-> CO2 + 2-Methyl-1-hydroxybutyl-TPP in the cytosol. 3-methyl-2-oxobutanoate dehydrogenase, 3-Methyl-2-oxopentanoate transforming (EC 1.2.4.4), encoded by sta:STHERM_c19760.
- 2-Methyl-1-hydroxypropyl-TPP + Lipoamide <-> TPP + S-(2-Methylpropionyl)-dihydrolipoamide in the cytosol. 3-methyl-2-oxobutanoate dehydrogenase, 2-Methyl-1-hydroxypropyl-ThPP transforming (EC 1.2.4.4), encoded by sta:STHERM_c19760.
- TPP + H+ + 3-Methyl-2-oxobutanoate <-> CO2 + 2-Methyl-1-hydroxypropyl-TPP in the cytosol. 3-methyl-2-oxobutanoate dehydrogenase (EC 1.2.4.4), encoded by sta:STHERM_c19760.